Ubiquinone synthesis in Homo sapiens
Subsystem of ecModel (SysBioChalmers/EnzymeConstrained_humanModels), a genome-scale metabolic model of Homo sapiens. It holds 9 reactions and 3 genes.

1. 3- (4-Hydroxyphenyl-)Lactate Formation, EC 1.1.1.222, 1.1.1.237
   4-hydroxyphenylpyruvate + H+ + NADH -> NAD+ + 4-hydroxyphenyllactate  (mitochondria)

2. 4-Hydroxycinnamate Formation, EC 4.2.1.-
   4-hydroxyphenyllactate -> H2O + 4-coumarate  (mitochondria)

3. P-Coumaroyl Coenzyme A Formation, EC 6.2.1.12
   ATP + CoA + 4-coumarate -> AMP + PPi + 4-coumaroyl-CoA  (mitochondria)

4. 4-Hydroxybenzoyl Coenzyme A Formation
   CoA + H2O + NAD+ + 4-coumaroyl-CoA -> acetyl-CoA + H+ + NADH + 4-hydroxybenzoyl-CoA  (mitochondria)

5. 4-Hydroxybenzoate Formation, EC 3.1.2.23
   H2O + 4-hydroxybenzoyl-CoA -> 4-hydroxybenzoate + CoA + H+  (mitochondria)

6. Ubiquinone Biosynthesis Monooxgenase Coq6 (No1)
   2-methoxy-6-(all-trans-decaprenyl)phenol [mitochondria] + O2 [mitochondria] + 1.7147e-05 prot_Q9Y2Z9 [extracellular] -> H2O [mitochondria] + 2-Decaprenyl-6-Methoxy-1,4-Benzoquinone [mitochondria]
   Genes: COQ6

7. Ubiquinone Biosynthesis Methyltransferase Coq5
   SAM + 2-Decaprenyl-6-Methoxy-1,4-Benzoquinone -> H+ + SAH + 2-Decaprenyl-6-Methoxy-3-Methyl-1,4-Benzoquinone  (mitochondria)

8. Ubiquinone Biosynthesis Coq7 (No1)
   H+ [mitochondria] + NADPH [mitochondria] + O2 [mitochondria] + 2-Decaprenyl-6-Methoxy-3-Methyl-1,4-Benzoquinone [mitochondria] + 1.177e-05 prot_Q99807 [extracellular] -> H2O [mitochondria] + NADP+ [mitochondria] + 2-Decaprenyl-5-Hydroxy-6-Methoxy-3-Methyl-1,4-Benzoquinone [mitochondria]
   Genes: COQ7

9. Methyltransferase Coq3 (No1)
   SAM [mitochondria] + 2-Decaprenyl-5-Hydroxy-6-Methoxy-3-Methyl-1,4-Benzoquinone [mitochondria] + 3.1566e-06 prot_Q9NZJ6 [extracellular] -> H+ [mitochondria] + SAH [mitochondria] + ubiquinone [mitochondria]
   Genes: COQ3